Cyanothece_SEED_model (itsamit/Synechococcus-PCC11901): One carbon pool by folate
Organism: an organism or community that the file does not name
9 reactions and 9 genes.
The model file names no subsystems; reactions are grouped by the subsystem or pathway that their identifiers have in BiGG, VMH, KEGG or MetaCyc, so a group may be only a fragment of its pathway.

- NADP + 5-Methyltetrahydrofolate <-> NADPH + H+ + 5-10-Methylenetetrahydrofolate in the cytosol_0. 5-methyltetrahydrofolate:NADP+ oxidoreductase (EC 1.5.1.20), encoded by fig_FEK30_RS04205.
- NADP + 5-10-Methylenetetrahydrofolate <-> NADPH + 5-10-Methenyltetrahydrofolate in the cytosol_0. 5,10-methylenetetrahydrofolate:NADP+ oxidoreductase (EC 1.5.1.5), encoded by fig_FEK30_RS08550.
- H2O + 5-10-Methenyltetrahydrofolate <-> H+ + 10-Formyltetrahydrofolate in the cytosol_0. 5,10-Methenyltetrahydrofolate 5-hydrolase(decyclizing) (EC 3.5.4.9), encoded by fig_FEK30_RS08550.
- 2 H+ + Tetrahydrofolate + N-Formyl-GAR <-> H2O + 5-10-Methenyltetrahydrofolate + GAR in the cytosol_0. rxn03005 (EC 2.1.2.2), encoded by fig_FEK30_RS04050.
- H2O + 5-10-Methenyltetrahydrofolate -> H+ + 5-Formyltetrahydrofolate in the cytosol_0. S Aminomethyldihydrolipoylprotein 6S tetrahydrofolate aminomethyltransferase ammonia forming (EC 2.1.2.10), encoded by fig_FEK30_RS12845.
- L-Glutamate + 5-Formyltetrahydrofolate <-> H+ + Tetrahydrofolate + N-Formyl-L-glutamate in the cytosol_0. 5-Formyltetrahydrofolate:L-glutamate N-formiminotransferase (EC 2.1.2.5), encoded by fig|6666666.590271.peg.2435.
- NADP + Tetrahydrofolate <-> NADPH + H+ + Dihydrofolate in the cytosol_0. 5,6,7,8-Tetrahydrofolate:NADP+ oxidoreductase (EC 1.5.1.3), encoded by fig_FEK30_RS05600 or fig_FEK30_RS06565.
- ATP + 5-Formyltetrahydrofolate -> ADP + Phosphate + 5-10-Methenyltetrahydrofolate in the cytosol_0. 5-Formyltetrahydrofolate cyclo-ligase (ADP-forming) (EC 6.3.3.2), encoded by fig_FEK30_RS01725 or fig_FEK30_RS10320.
- NAD + 5-Methyltetrahydrofolate <-> NADH + H+ + 5-10-Methylenetetrahydrofolate in the cytosol_0. 5-methyltetrahydrofolate:NAD+ oxidoreductase (EC 1.5.1.20), encoded by fig_FEK30_RS04205.